Pathway: Exopolysaccharide biosynthesis - Ruegeria sp. TM1040
KEGG pathway sit00543
Organism: Ruegeria sp. TM1040 (Prokaryotes > Bacteria > Alphaproteobacteria > Ruegeria)
Genes are placed on KEGG's reference pathway by orthology. The organism may not use every step.
Class: Metabolism > Glycan biosynthesis and metabolism

Extracellular polysaccharides or exopolysaccharides (EPS) are diverse macromolecules synthesized by microorganisms and secreted into the surrounding environment. Major parts of biofilms for bacterial communities are formed by exopolysaccharides, such as colonic acid, alginate, Psl polysaccharide, poly-N-acetyl-glucosamine and vibrio polysaccharide. Other examples of EPSs include amylovoran and stewartan in plant-pathogenic bacteria, as well as industrially used xanthan.

Genes:
- TM1040_0510: serine O-acetyltransferase [K00640; EC 2.3.1.30]
- TM1040_1075: serine O-acetyltransferase [K00640; EC 2.3.1.30]
